A KEGG organism pathway
Organism: Shewanella sp. Arc9-LZ (Prokaryotes > Bacteria > other Gammaproteobacteria > Shewanella)
Projected from a reference pathway through KEGG orthologs, so not all of it need apply to this organism.

Reaction sequence 1:
Step 1: D-Galactose <=> alpha-D-Galactose (R10619, EC 5.1.3.3). Catalysed by aldose 1-epimerase: GUY17_19060.
Step 2: alpha-D-Galactose => alpha-D-Galactose 1-phosphate. ATP + alpha-D-Galactose <=> ADP + alpha-D-Galactose 1-phosphate (R01092, EC 2.7.1.6). Catalysed by galactokinase: galK (GUY17_19055), galK (GUY17_20905).
Step 3: alpha-D-Galactose 1-phosphate + UDP-glucose <=> UDP-alpha-D-galactose + D-Glucose 1-phosphate. UDP-glucose + alpha-D-Galactose 1-phosphate <=> D-Glucose 1-phosphate + UDP-alpha-D-galactose (R00955, EC 2.7.7.12). Catalysed by UDPglucose--hexose-1-phosphate uridylyltransferase: GUY17_20900.
Step 4: UDP-alpha-D-galactose <=> UDP-glucose. UDP-glucose <=> UDP-alpha-D-galactose (R00291, EC 5.1.3.2). Catalysed by UDP-glucose 4-epimerase: galE (GUY17_13730).

Further reactions:
- 2-Dehydro-3-deoxy-D-galactonate => 2-Dehydro-3-deoxy-6-phospho-D-galactonate. ATP + 2-Dehydro-3-deoxy-D-galactonate <=> ADP + 2-Dehydro-3-deoxy-6-phospho-D-galactonate (R03387, EC 2.7.1.58). Catalysed by 2-dehydro-3-deoxygalactonokinase: GUY17_20885.
- Galactan => D-Galactose. Galactan + H2O <=> D-Galactose + Galactan (R01105, EC 3.2.1.23). Catalysed by beta-galactosidase: GUY17_20865.
- alpha-D-Galactosyl-(1->3)-1D-myo-inositol <=> D-Galactose + myo-Inositol. alpha-D-Galactosyl-(1->3)-1D-myo-inositol + H2O <=> myo-Inositol + D-Galactose (R01194, EC 3.2.1.22). Catalysed by alpha-galactosidase: GUY17_20870.
- Raffinose => Sucrose. Raffinose + H2O <=> D-Galactose + Sucrose (R01103, EC 3.2.1.22). Catalysed by alpha-galactosidase: GUY17_20870.
- Sucrose => D-Glucose + D-Fructose. Sucrose + H2O <=> D-Fructose + D-Glucose (R00801, EC 3.2.1.20). Catalysed by alpha-glucosidase: GUY17_09275, GUY17_09320.
- Melibiose => D-Galactose + D-Glucose. Melibiose + H2O <=> D-Galactose + D-Glucose (R01101, EC 3.2.1.22). Catalysed by alpha-galactosidase: GUY17_20870.
- Stachyose => D-Galactose + Raffinose. Stachyose + H2O <=> Raffinose + D-Galactose (R03634, EC 3.2.1.22). Catalysed by alpha-galactosidase: GUY17_20870.
- D-Gal alpha 1->6D-Gal alpha 1->6D-Glucose => Melibiose + D-Galactose. D-Gal alpha 1->6D-Gal alpha 1->6D-Glucose + H2O <=> D-Galactose + Melibiose (R05549, EC 3.2.1.22). Catalysed by alpha-galactosidase: GUY17_20870.
- D-Glucose 1-phosphate <=> UDP-glucose. UTP + D-Glucose 1-phosphate <=> Diphosphate + UDP-glucose (R00289, EC 2.7.7.9). Catalysed by UTP--glucose-1-phosphate uridylyltransferase: galU (GUY17_15095).
- D-Glucose 1-phosphate <=> alpha-D-Glucose 6-phosphate (R00959, EC 5.4.2.2). Catalysed by phosphoglucomutase: GUY17_10040.
- 3-beta-D-Galactosyl-sn-glycerol <=> Glycerol + D-Galactose. 3-beta-D-Galactosyl-sn-glycerol + H2O <=> D-Galactose + Glycerol (R01104, EC 3.2.1.22). Catalysed by alpha-galactosidase: GUY17_20870.
- Epimelibiose <=> D-Mannose + D-Galactose. Epimelibiose + H2O <=> D-Mannose + D-Galactose (R01329, EC 3.2.1.22). Catalysed by alpha-galactosidase: GUY17_20870.
- Melibiitol <=> D-Sorbitol + D-Galactose. Melibiitol + H2O <=> D-Sorbitol + D-Galactose (R02926, EC 3.2.1.22). Catalysed by alpha-galactosidase: GUY17_20870.

The pathway described above: Galactose metabolism - Shewanella sp. Arc9-LZ
KEGG pathway shea00052
Class: Metabolism > Carbohydrate metabolism

Modules complete in this genome:
- Galactose degradation, Leloir pathway, galactose => alpha-D-glucose-1P (M00632)
- UDP-Gal biosynthesis, Gal => UDP-Gal (M00554)
